Cell Envelope Biosynthesis in Bacteroides sp.
Subsystem of Bacteroides sp. 3_2_5 (cgj-tang/MAMBO_MCMC_run), a genome-scale metabolic model of Bacteroides sp.. It holds 52 reactions and 49 genes.
The model file names no subsystems; reactions are grouped by the subsystem or pathway that their identifiers have in BiGG, VMH, KEGG or MetaCyc, so a group may be only a fragment of its pathway.

1. 3-oxoacyl-[acyl-carrier-protein] reductase (n-C4:0) (3OAR40), EC 1.1.1.100
   Acetoacetyl-ACP + proton + Nicotinamide adenine dinucleotide phosphate - reduced <=> (3R)-3-Hydroxyacyl-[acyl-carrier protein] + Nicotinamide adenine dinucleotide phosphate  (cytosol)
   Genes: 0000000.0.peg.2791 or 0000000.0.peg.4318 or 0000000.0.peg.785

2. 3-hydroxyacyl-[acyl-carrier-protein] dehydratase (n-C4:0) (3HAD40), EC 4.2.1.59
   (3R)-3-Hydroxyacyl-[acyl-carrier protein] => But-2-enoyl-[acyl-carrier protein] + Water  (cytosol)
   Genes: 0000000.0.peg.283

3. enoyl-[acyl-carrier-protein] reductase (NADH) (n-C4:0) (EAR40x), EC 1.3.1.9
   But-2-enoyl-[acyl-carrier protein] + proton + Nicotinamide adenine dinucleotide - reduced => Butyryl-ACP (n-C4:0ACP) + Nicotinamide adenine dinucleotide  (cytosol)
   Genes: 0000000.0.peg.1576

4. 3-oxoacyl-[acyl-carrier-protein] synthase (n-C6:0) (3OAS60), EC 2.3.1.41
   Butyryl-ACP (n-C4:0ACP) + proton + Malonyl-[acyl-carrier protein] => 3-Oxohexanoyl-[acyl-carrier protein] + acyl carrier protein + carbon dioxide  (cytosol)
   Genes: (0000000.0.peg.1925 and 0000000.0.peg.950) or (0000000.0.peg.4159 and 0000000.0.peg.950)

5. 3-oxoacyl-[acyl-carrier-protein] reductase (n-C6:0) (3OAR60), EC 1.1.1.100
   3-Oxohexanoyl-[acyl-carrier protein] + proton + Nicotinamide adenine dinucleotide phosphate - reduced <=> (R)-3-Hydroxyhexanoyl-[acyl-carrier protein] + Nicotinamide adenine dinucleotide phosphate  (cytosol)
   Genes: 0000000.0.peg.2791 or 0000000.0.peg.4318 or 0000000.0.peg.785

6. 3-hydroxyacyl-[acyl-carrier-protein] dehydratase (n-C6:0) (3HAD60), EC 4.2.1.59
   (R)-3-Hydroxyhexanoyl-[acyl-carrier protein] => Water + trans-Hex-2-enoyl-[acyl-carrier protein]  (cytosol)
   Genes: 0000000.0.peg.283

7. enoyl-[acyl-carrier-protein] reductase (NADH) (n-C6:0) (EAR60x), EC 1.3.1.9
   proton + Nicotinamide adenine dinucleotide - reduced + trans-Hex-2-enoyl-[acyl-carrier protein] => Hexanoyl-ACP (n-C6:0ACP) + Nicotinamide adenine dinucleotide  (cytosol)
   Genes: 0000000.0.peg.1576

8. 3-oxoacyl-[acyl-carrier-protein] synthase (n-C8:0) (3OAS80), EC 2.3.1.41
   proton + Hexanoyl-ACP (n-C6:0ACP) + Malonyl-[acyl-carrier protein] => 3-Oxooctanoyl-[acyl-carrier protein] + acyl carrier protein + carbon dioxide  (cytosol)
   Genes: (0000000.0.peg.1925 and 0000000.0.peg.950) or (0000000.0.peg.4159 and 0000000.0.peg.950)

9. 3-oxoacyl-[acyl-carrier-protein] reductase (n-C8:0) (3OAR80), EC 1.1.1.100
   3-Oxooctanoyl-[acyl-carrier protein] + proton + Nicotinamide adenine dinucleotide phosphate - reduced <=> (R)-3-Hydroxyoctanoyl-[acyl-carrier protein] + Nicotinamide adenine dinucleotide phosphate  (cytosol)
   Genes: 0000000.0.peg.2791 or 0000000.0.peg.4318 or 0000000.0.peg.785

10. 3-hydroxyacyl-[acyl-carrier-protein] dehydratase (n-C8:0) (3HAD80), EC 4.2.1.59
   (R)-3-Hydroxyoctanoyl-[acyl-carrier protein] => Water + trans-Oct-2-enoyl-[acyl-carrier protein]  (cytosol)
   Genes: 0000000.0.peg.283

11. enoyl-[acyl-carrier-protein] reductase (NADH) (n-C8:0) (EAR80x), EC 1.3.1.9
   proton + Nicotinamide adenine dinucleotide - reduced + trans-Oct-2-enoyl-[acyl-carrier protein] => Nicotinamide adenine dinucleotide + Octanoyl-ACP (n-C8:0ACP)  (cytosol)
   Genes: 0000000.0.peg.1576

12. 3-oxoacyl-[acyl-carrier-protein] synthase (n-C10:0) (3OAS100), EC 2.3.1.41
   proton + Malonyl-[acyl-carrier protein] + Octanoyl-ACP (n-C8:0ACP) => 3-Oxodecanoyl-[acyl-carrier protein] + acyl carrier protein + carbon dioxide  (cytosol)
   Genes: (0000000.0.peg.1925 and 0000000.0.peg.950) or (0000000.0.peg.4159 and 0000000.0.peg.950)

13. 3-oxoacyl-[acyl-carrier-protein] reductase (n-C10:0) (3OAR100), EC 1.1.1.100
   3-Oxodecanoyl-[acyl-carrier protein] + proton + Nicotinamide adenine dinucleotide phosphate - reduced <=> (R)-3-Hydroxydecanoyl-[acyl-carrier protein] + Nicotinamide adenine dinucleotide phosphate  (cytosol)
   Genes: 0000000.0.peg.2791 or 0000000.0.peg.4318 or 0000000.0.peg.785

14. 3-hydroxyacyl-[acyl-carrier-protein] dehydratase (n-C10:0) (3HAD100), EC 4.2.1.59
   (R)-3-Hydroxydecanoyl-[acyl-carrier protein] => Water + trans-Dec-2-enoyl-[acyl-carrier protein]  (cytosol)
   Genes: 0000000.0.peg.283

15. enoyl-[acyl-carrier-protein] reductase (NADH) (n-C10:0) (EAR100x), EC 1.3.1.9
   proton + Nicotinamide adenine dinucleotide - reduced + trans-Dec-2-enoyl-[acyl-carrier protein] => Decanoyl-ACP (n-C10:0ACP) + Nicotinamide adenine dinucleotide  (cytosol)
   Genes: 0000000.0.peg.1576

16. 3-oxoacyl-[acyl-carrier-protein] synthase (n-C12:0) (3OAS120), EC 2.3.1.41
   Decanoyl-ACP (n-C10:0ACP) + proton + Malonyl-[acyl-carrier protein] => 3-Oxododecanoyl-[acyl-carrier protein] + acyl carrier protein + carbon dioxide  (cytosol)
   Genes: (0000000.0.peg.1925 and 0000000.0.peg.950) or (0000000.0.peg.4159 and 0000000.0.peg.950)

17. 3-oxoacyl-[acyl-carrier-protein] reductase (n-C12:0) (3OAR120), EC 1.1.1.100
   3-Oxododecanoyl-[acyl-carrier protein] + proton + Nicotinamide adenine dinucleotide phosphate - reduced <=> (R)-3-Hydroxydodecanoyl-[acyl-carrier protein] + Nicotinamide adenine dinucleotide phosphate  (cytosol)
   Genes: 0000000.0.peg.2791 or 0000000.0.peg.4318 or 0000000.0.peg.785

18. 3-hydroxyacyl-[acyl-carrier-protein] dehydratase (n-C12:0) (3HAD120), EC 4.2.1.59
   (R)-3-Hydroxydodecanoyl-[acyl-carrier protein] => Water + trans-Dodec-2-enoyl-[acyl-carrier protein]  (cytosol)
   Genes: 0000000.0.peg.283

19. enoyl-[acyl-carrier-protein] reductase (NADH) (n-C12:0) (EAR120x), EC 1.3.1.9
   proton + Nicotinamide adenine dinucleotide - reduced + trans-Dodec-2-enoyl-[acyl-carrier protein] => Dodecanoyl-ACP (n-C12:0ACP) + Nicotinamide adenine dinucleotide  (cytosol)
   Genes: 0000000.0.peg.1576

20. 3-oxoacyl-[acyl-carrier-protein] synthase (n-C14:0) (3OAS140), EC 2.3.1.41
   Dodecanoyl-ACP (n-C12:0ACP) + proton + Malonyl-[acyl-carrier protein] => 3-Oxotetradecanoyl-[acyl-carrier protein] + acyl carrier protein + carbon dioxide  (cytosol)
   Genes: (0000000.0.peg.1925 and 0000000.0.peg.950) or (0000000.0.peg.4159 and 0000000.0.peg.950)

21. 3-oxoacyl-[acyl-carrier-protein] reductase (n-C14:0) (3OAR140), EC 1.1.1.100
   3-Oxotetradecanoyl-[acyl-carrier protein] + proton + Nicotinamide adenine dinucleotide phosphate - reduced <=> (R)-3-Hydroxytetradecanoyl-[acyl-carrier protein] + Nicotinamide adenine dinucleotide phosphate  (cytosol)
   Genes: 0000000.0.peg.2791 or 0000000.0.peg.4318 or 0000000.0.peg.785

22. 3-hydroxyacyl-[acyl-carrier-protein] dehydratase (n-C14:0) (3HAD140), EC 4.2.1.59
   (R)-3-Hydroxytetradecanoyl-[acyl-carrier protein] => Water + trans-Tetradec-2-enoyl-[acyl-carrier protein]  (cytosol)
   Genes: 0000000.0.peg.283

23. enoyl-[acyl-carrier-protein] reductase (NADH) (n-C14:0) (EAR140x), EC 1.3.1.9
   proton + Nicotinamide adenine dinucleotide - reduced + trans-Tetradec-2-enoyl-[acyl-carrier protein] => Myristoyl-ACP (n-C14:0ACP) + Nicotinamide adenine dinucleotide  (cytosol)
   Genes: 0000000.0.peg.1576

24. 3-oxoacyl-[acyl-carrier-protein] synthase (n-C16:0) (3OAS160), EC 2.3.1.41
   proton + Malonyl-[acyl-carrier protein] + Myristoyl-ACP (n-C14:0ACP) => 3-Oxohexadecanoyl-[acyl-carrier protein] + acyl carrier protein + carbon dioxide  (cytosol)
   Genes: (0000000.0.peg.1925 and 0000000.0.peg.950) or (0000000.0.peg.4159 and 0000000.0.peg.950)

25. 3-oxoacyl-[acyl-carrier-protein] reductase (n-C16:0) (3OAR160), EC 1.1.1.100
   3-Oxohexadecanoyl-[acyl-carrier protein] + proton + Nicotinamide adenine dinucleotide phosphate - reduced <=> R-3-hydroxypalmitoyl-[acyl-carrier protein] + Nicotinamide adenine dinucleotide phosphate  (cytosol)
   Genes: 0000000.0.peg.2791 or 0000000.0.peg.4318 or 0000000.0.peg.785

26. 3-hydroxyacyl-[acyl-carrier-protein] dehydratase (n-C16:0) (3HAD160), EC 4.2.1.59
   R-3-hydroxypalmitoyl-[acyl-carrier protein] => Water + trans-Hexadec-2-enoyl-[acyl-carrier protein]  (cytosol)
   Genes: 0000000.0.peg.283

27. enoyl-[acyl-carrier-protein] reductase (NADH) (n-C16:0) (EAR160x), EC 1.3.1.9
   proton + Nicotinamide adenine dinucleotide - reduced + trans-Hexadec-2-enoyl-[acyl-carrier protein] => Nicotinamide adenine dinucleotide + Palmitoyl-ACP (n-C16:0ACP)  (cytosol)
   Genes: 0000000.0.peg.1576

28. 3-oxoacyl-[acyl-carrier-protein] synthase (n-C18:0) (3OAS180), EC 2.3.1.41
   proton + Malonyl-[acyl-carrier protein] + Palmitoyl-ACP (n-C16:0ACP) => 3-Oxooctadecanoyl-[acyl-carrier protein] + acyl carrier protein + carbon dioxide  (cytosol)
   Genes: (0000000.0.peg.1925 and 0000000.0.peg.950) or (0000000.0.peg.4159 and 0000000.0.peg.950)

29. 3-oxoacyl-[acyl-carrier-protein] reductase (n-C18:0) (3OAR180), EC 1.1.1.100
   3-Oxooctadecanoyl-[acyl-carrier protein] + proton + Nicotinamide adenine dinucleotide phosphate - reduced <=> (R)-3-Hydroxyoctadecanoyl-[acyl-carrier protein] + Nicotinamide adenine dinucleotide phosphate  (cytosol)
   Genes: 0000000.0.peg.2791 or 0000000.0.peg.4318 or 0000000.0.peg.785

30. 3-hydroxyacyl-[acyl-carrier-protein] dehydratase (n-C18:0) (3HAD180), EC 4.2.1.59
   (R)-3-Hydroxyoctadecanoyl-[acyl-carrier protein] => Water + trans-octadec-2-enoyl-[acyl-carrier protein]  (cytosol)
   Genes: 0000000.0.peg.283

31. enoyl-[acyl-carrier-protein] reductase (NADH) (n-C18:0) (EAR180x), EC 1.3.1.9
   proton + Nicotinamide adenine dinucleotide - reduced + trans-octadec-2-enoyl-[acyl-carrier protein] => Nicotinamide adenine dinucleotide + Octadecanoyl-ACP (n-C18:0ACP)  (cytosol)
   Genes: 0000000.0.peg.1576

32. acyl-[acyl-carrier-protein] synthetase  (n-C12:0) (AACPS7), EC 6.2.1.20
   acyl carrier protein + ATP + laurate => AMP + Dodecanoyl-ACP (n-C12:0ACP) + Diphosphate  (cytosol)

33. glucosamine-1-phosphate N-acetyltransferase (G1PACT), EC 2.3.1.157
   Acetyl-CoA + D-Glucosamine 1-phosphate => N-Acetyl-D-glucosamine 1-phosphate + Coenzyme A + proton  (cytosol)
   Genes: 457392.3.peg.3948

34. UDP-N-acetylglucosamine diphosphorylase (UAGDP), EC 2.7.7.23
   N-Acetyl-D-glucosamine 1-phosphate + proton + UTP => Diphosphate + UDP-N-acetyl-alpha-D-glucosamine(2-)  (cytosol)
   Genes: 457392.3.peg.3948

35. UDP-N-acetylglucosamine:undecaprenylphosphate N-acetylglucosamine -1-phosphate transferase (ACGAMT), EC 2.7.8.33
   UDP-N-acetyl-alpha-D-glucosamine(2-) + Undecaprenyl phosphate => UMP + Undecaprenyl diphospho N-acetyl-glucosamine  (cytosol)
   Genes: 0000000.0.peg.1444 or 0000000.0.peg.148 or 0000000.0.peg.2724 or 0000000.0.peg.2952 or 0000000.0.peg.3191 or 0000000.0.peg.3709 or 0000000.0.peg.4408

36. UDP-N-acetylglucosamine 2-epimerase (UAG2E), EC 5.1.3.14
   UDP-N-acetyl-alpha-D-glucosamine(2-) <=> UDP-N-acetyl-D-mannosamine  (cytosol)
   Genes: 0000000.0.peg.3230 or 0000000.0.peg.3300 or 0000000.0.peg.364 or 0000000.0.peg.3705 or 0000000.0.peg.3749

37. UDP-N-acetylglucosamine-N-acetylmuramyl-(pentapeptide)pyrophosphoryl-undecaprenol N-acetylglucosamine transferase (UAGPT3), EC 2.4.1.227
   UDP-N-acetyl-alpha-D-glucosamine(2-) + Undecaprenyl-diphospho-N-acetylmuramoyl-L-alanyl-D-glutamyl-meso-2,6-diaminopimeloyl-D-alanyl-D-alanine => proton + Undecaprenyl-diphospho-N-acetylmuramoyl-(N-acetylglucosamine)-L-ala-D-glu-meso-2,6-diaminopimeloyl-D-ala-D-ala + UDP  (cytosol)
   Genes: 0000000.0.peg.875

38. glucose-1-phosphate thymidylyltransferase (G1PTT), EC 2.7.7.24
   dTTP + D-Glucose 1-phosphate + proton => dTDP-glucose(2-) + Diphosphate  (cytosol)
   Genes: 0000000.0.peg.1458 or 0000000.0.peg.165 or 0000000.0.peg.2940 or 0000000.0.peg.2993 or 0000000.0.peg.383 or 0000000.0.peg.4029

39. dTDPglucose 4,6-dehydratase (TDPGDH), EC 4.2.1.46
   dTDP-glucose(2-) => dTDP-4-dehydro-6-deoxy-alpha-D-glucose(2-) + Water  (cytosol)
   Genes: 0000000.0.peg.2992

40. dTDP-4-dehydrorhamnose 3,5-epimerase (TDPDRE), EC 5.1.3.13
   dTDP-4-dehydro-6-deoxy-alpha-D-glucose(2-) => dTDP-4-dehydro-6-deoxy-L-mannose(2-)  (cytosol)
   Genes: 0000000.0.peg.1457 or 0000000.0.peg.164 or 0000000.0.peg.2491 or 0000000.0.peg.2939 or 0000000.0.peg.378 or 0000000.0.peg.4030

41. glutamine-fructose-6-phosphate transaminase (GF6PTA), EC 2.6.1.16
   D-Fructose 6-phosphate + L-glutamine => D-Glucosamine 6-phosphate + L-glutamate(1-)  (cytosol)
   Genes: 457392.3.peg.3973

42. phosphoglucosamine mutase (PGAMT), EC 5.4.2.10
   D-Glucosamine 1-phosphate <=> D-Glucosamine 6-phosphate  (cytosol)
   Genes: 457392.3.peg.3214

43. glutamate racemase (GLUR), EC 5.1.1.3
   D-Glutamate <=> L-glutamate(1-)  (cytosol)
   Genes: 457392.3.peg.654

44. mannose-1-phosphate guanylyltransferase (GDP) (MAN1PT2), EC 2.7.7.22
   GDP + proton + D-Mannose 1-phosphate => GDP-alpha-D-mannose(2-) + hydrogenphosphate  (cytosol)
   Genes: 0000000.0.peg.1671 or 0000000.0.peg.3486

45. myo-inositol 1-phosphatase (MI1PP), EC 3.1.3.25
   Water + 1D-myo-inositol 1-phosphate(2-) => myo-inositol + hydrogenphosphate  (cytosol)
   Genes: 0000000.0.peg.3415

46. UDP-N-acetylenolpyruvoylglucosamine reductase (UAPGR), EC 1.1.1.158
   proton + Nicotinamide adenine dinucleotide phosphate - reduced + UDP-N-acetyl-3-O-(1-carboxyvinyl)-D-glucosamine => Nicotinamide adenine dinucleotide phosphate + UDP-N-acetylmuramate  (cytosol)
   Genes: 0000000.0.peg.1722

47. UDP-N-acetylmuramoyl-L-alanine synthetase (UAMAS), EC 6.3.2.8
   L-alanine + ATP + UDP-N-acetylmuramate => ADP + proton + hydrogenphosphate + UDP-N-acetylmuramoyl-L-alanine  (cytosol)
   Genes: 0000000.0.peg.876

48. UDP-N-acetylmuramoyl-L-alanyl-D-glutamate synthetase (UAMAGS), EC 6.3.2.9
   ATP + D-Glutamate + UDP-N-acetylmuramoyl-L-alanine => ADP + proton + hydrogenphosphate + UDP-N-acetylmuramoyl-L-alanyl-D-glutamate  (cytosol)
   Genes: 0000000.0.peg.873

49. UDP-N-acetylmuramoyl-L-alanyl-D-glutamyl-meso-2,6-diaminopimelate synthetase (UAAGDS), EC 6.3.2.13
   meso-2,6-Diaminoheptanedioate + ATP + UDP-N-acetylmuramoyl-L-alanyl-D-glutamate => ADP + proton + hydrogenphosphate + UDP-N-acetylmuramoyl-L-alanyl-D-gamma-glutamyl-meso-2,6-diaminopimelate  (cytosol)
   Genes: 0000000.0.peg.871

50. UDP-N-acetylmuramoyl-L-alanyl-D-glutamyl-meso-2,6-diaminopimeloyl-D-alanyl-D-alanine synthetase (UGMDDS), EC 6.3.2.15
   D-Alanyl-D-alanine + ATP + UDP-N-acetylmuramoyl-L-alanyl-D-gamma-glutamyl-meso-2,6-diaminopimelate => ADP + proton + hydrogenphosphate + UDP-N-acetylmuramoyl-L-alanyl-D-glutamyl-meso-2,6-diaminopimeloyl-D-alanyl-D-alanine  (cytosol)
   Genes: 0000000.0.peg.297 or 0000000.0.peg.706

51. phospho-N-acetylmuramoyl-pentapeptide-transferase (meso-2,6-diaminopimelate) (PAPPT3), EC 2.7.8.13
   Undecaprenyl phosphate + UDP-N-acetylmuramoyl-L-alanyl-D-glutamyl-meso-2,6-diaminopimeloyl-D-alanyl-D-alanine => Undecaprenyl-diphospho-N-acetylmuramoyl-L-alanyl-D-glutamyl-meso-2,6-diaminopimeloyl-D-alanyl-D-alanine + UMP  (cytosol)
   Genes: 0000000.0.peg.872

52. undecaprenyl-diphosphatase (UDCPDP), EC 3.6.1.27
   Water + Undecaprenyl diphosphate => proton + hydrogenphosphate + Undecaprenyl phosphate  (cytosol)
   Genes: 0000000.0.peg.1063

Genes: 0000000.0.peg.283, 0000000.0.peg.2791, 0000000.0.peg.4318, 0000000.0.peg.785, 0000000.0.peg.1925, 0000000.0.peg.950, 0000000.0.peg.4159, 0000000.0.peg.1444, 0000000.0.peg.148, 0000000.0.peg.2724, 0000000.0.peg.2952, 0000000.0.peg.3191, 0000000.0.peg.3709, 0000000.0.peg.4408, 0000000.0.peg.1576, 457392.3.peg.3948, 0000000.0.peg.1458, 0000000.0.peg.165, 0000000.0.peg.2940, 0000000.0.peg.2993, 0000000.0.peg.383, 0000000.0.peg.4029, 457392.3.peg.3973, 457392.3.peg.654, 0000000.0.peg.1671, 0000000.0.peg.3486, 0000000.0.peg.3415, 0000000.0.peg.872, 457392.3.peg.3214, 0000000.0.peg.1457, 0000000.0.peg.164, 0000000.0.peg.2491, 0000000.0.peg.2939, 0000000.0.peg.378, 0000000.0.peg.4030, 0000000.0.peg.2992, 0000000.0.peg.871, 0000000.0.peg.3230, 0000000.0.peg.3300, 0000000.0.peg.364, 0000000.0.peg.3705, 0000000.0.peg.3749, 0000000.0.peg.875, 0000000.0.peg.873, 0000000.0.peg.876, 0000000.0.peg.1722, 0000000.0.peg.1063, 0000000.0.peg.297, 0000000.0.peg.706